One subsystem of Path2Models BMID000000140855, a genome-scale metabolic model of Capnocytophaga canimorsus (strain 5): 7 reactions and 6 genes.
The model assigns no subsystems; reactions are grouped by the KEGG pathway of their KEGG reaction, so a group may be only a fragment of its pathway. Arrows are two-way because the pipeline did not curate directions.

1. L-cysteine:[ThiI] sulfurtransferase, EC 2.8.1.7
   L-cysteine zwitterion + [Enzyme]-cysteine ⇌ L-alanine zwitterion + [Enzyme]-S-sulfanylcysteine  (intracellular)
   Genes: Ccan_13960 or Ccan_19610

2. 1-Deoxy-D-xylulose-5-phosphate pyruvate-lyase (carboxylating), EC 2.2.1.7
   H(+) + pyruvate + D-glyceraldehyde 3-phosphate ⇌ CO(2) + 1-deoxy-D-xylulose 5-phosphate(2-)  (intracellular)
   Genes: Ccan_18650 or MetaCyc_GH4O_1916_MONOMER

3. 2-(2-carboxy-4-methylthiazol-5-yl)ethyl phosphate isomerase, EC 5.3.99.10
   2-(2-carboxy-4-methylthiazol-5-yl)ethyl phosphate ⇌ (R,Z)- 2-(2-carboxy-4-methylthiazol-5(2H)-ylidene)ethyl phosphate  (intracellular)

4. ATP:4-methyl-5-(2-hydroxyethyl)-thiazole 2-phosphotransferase, EC 2.7.1.50
   H(+) + ADP + 4-methyl-5-(2-phosphonatooxyethyl)thiazole(2-) ⇌ ATP + 5-(2-hydroxyethyl)-4-methylthiazole  (intracellular)

5. 2-methyl-4-amino-5-hydroxymethylpyrimidine-diphosphate:4-methyl-5-(2-phosphoethyl)-thiazole 2-methyl-4-aminopyridine-5-methenyltransferase, EC 2.5.1.3
   H(+) + 2-Methyl-4-amino-5-hydroxymethylpyrimidine diphosphate + 4-methyl-5-(2-phosphonatooxyethyl)thiazole(2-) ⇌ diphosphate(3-) + thiamine(1+) monophosphate(2-)  (intracellular)

6. ATP:thiamin-phosphate phosphotransferase, EC 2.7.4.16
   ATP + thiamine(1+) monophosphate(2-) ⇌ ADP + Thiamine diphosphate  (intracellular)
   Genes: Ccan_23540 or MetaCyc_GH4O_2411_MONOMER

7. Thiamin diphosphate phosphohydrolase, EC 3.6.1.15
   H2O + Thiamine diphosphate ⇌ H(+) + thiamine(1+) monophosphate(2-) + phosphate  (intracellular)
   Genes: Ccan_23540

Subsystem: Thiamine metabolism